AGORA2 Salmonella enterica subsp enterica serovar Enteritidis str SL909: Transport, periplasmatic (part 2 of 2)
Organism: Salmonella enterica subsp enterica serovar Enteritidis str SL909
419 reactions.

reaction | equation | compartment | EC | gene rule | PMID
GLYC3Pabcpp: sn-Glycerol 3-phosphate transport via ABC system, periplasmatic | ATP [cytosol] + Glycerol 3-phosphate [periplasm] + H2O [cytosol] → ADP [cytosol] + Glycerol 3-phosphate [cytosol] + H+ [cytosol] + phosphate [cytosol] | several | 3.6.3.20 | - | -
GLYC3Ptipp: glycerol-3-phosphate transport in via proton symport irreversible, periplasmatic | Glycerol 3-phosphate [periplasm] + H+ [periplasm] → Glycerol 3-phosphate [cytosol] + H+ [cytosol] | several | - | - | -
GLYCYStex: Gly-Cys diffusion extracellular to periplasm | Gly-Cys [extracellular space] ⇌ Gly-Cys [periplasm] | several | - | - | -
GLYCYSabcpp: Gly-Cys ABC transporter, periplasmatic | ATP [cytosol] + Gly-Cys [periplasm] + H2O [cytosol] → ADP [cytosol] + Gly-Cys [cytosol] + H+ [cytosol] + phosphate [cytosol] | several | - | - | -
GLYCtex: Glycerol diffusion extracellular to periplasm | Glycerol [extracellular space] ⇌ Glycerol [periplasm] | several | - | - | -
GLYCtpp: Glycerol Transport via Channel, periplasmatic | Glycerol [cytosol] ⇌ Glycerol [periplasm] | several | - | - | -
GLYGLNtex: Glycyl-L-glutamine diffusion extracellular to periplasm | Glycyl-L-glutamine [extracellular space] ⇌ Glycyl-L-glutamine [periplasm] | several | - | - | -
GLYGLNabcpp: Glycyl-L-glutamine transport via ABC system, periplasmatic | ATP [cytosol] + Glycyl-L-glutamine [periplasm] + H2O [cytosol] → ADP [cytosol] + Glycyl-L-glutamine [cytosol] + H+ [cytosol] + phosphate [cytosol] | several | - | - | -
GLYGLUtex: Glycyl-L-glutamate diffusion extracellular to periplasm | Glycyl-L-glutamate [extracellular space] ⇌ Glycyl-L-glutamate [periplasm] | several | - | - | -
GLYGLUabcpp: Glycyl-L-glutamate transport via ABC system, periplasmatic | ATP [cytosol] + Glycyl-L-glutamate [periplasm] + H2O [cytosol] → ADP [cytosol] + Glycyl-L-glutamate [cytosol] + H+ [cytosol] + phosphate [cytosol] | several | - | - | -
GLYLEUtex: Glycylleucine diffusion extracellular to periplasm | Glycylleucine [extracellular space] ⇌ Glycylleucine [periplasm] | several | - | - | -
GLYLEUPEPT1tcpp: Transport of Glycylleucine by the Apical Pept1 Amino Acid Transporters, periplasmatic | Glycylleucine [periplasm] + H+ [periplasm] → Glycylleucine [cytosol] + H+ [cytosol] | several | - | - | -
GLYMETtex: Glycyl-L-methionine diffusion extracellular to periplasm | Glycyl-L-methionine [extracellular space] ⇌ Glycyl-L-methionine [periplasm] | several | - | - | -
GLYMETabcpp: Glycyl-L-methionine transport via ABC system, periplasmatic | ATP [cytosol] + Glycyl-L-methionine [periplasm] + H2O [cytosol] → ADP [cytosol] + Glycyl-L-methionine [cytosol] + H+ [cytosol] + phosphate [cytosol] | several | - | - | -
GLYPHEtex: Glycylphenylalanine diffusion extracellular to periplasm | Glycylphenylalanine [extracellular space] ⇌ Glycylphenylalanine [periplasm] | several | - | - | -
GLYPHEabcpp: Glycyl-L-phenylalanine transport via ABC system, periplasmatic | ATP [cytosol] + Glycylphenylalanine [periplasm] + H2O [cytosol] → ADP [cytosol] + Glycylphenylalanine [cytosol] + H+ [cytosol] + phosphate [cytosol] | several | - | - | -
GLYPROtex: Glycylproline diffusion extracellular to periplasm | Glycylproline [extracellular space] ⇌ Glycylproline [periplasm] | several | - | - | -
GLYPROabcpp: Glycyl-L-proline transport via ABC system, periplasmatic | ATP [cytosol] + Glycylproline [periplasm] + H2O [cytosol] → ADP [cytosol] + Glycylproline [cytosol] + H+ [cytosol] + phosphate [cytosol] | several | - | - | -
GLYTYRtex: Glycyl-L-tyrosine diffusion extracellular to periplasm | Glycyl-L-tyrosine [extracellular space] ⇌ Glycyl-L-tyrosine [periplasm] | several | - | - | -
GLYTYRabcpp: Glycyl-L-tyrosine transport via ABC system, periplasmatic | ATP [cytosol] + Glycyl-L-tyrosine [periplasm] + H2O [cytosol] → ADP [cytosol] + Glycyl-L-tyrosine [cytosol] + H+ [cytosol] + phosphate [cytosol] | several | - | - | -
GLYtex: Glycine diffusion extracellular to periplasm | Glycine [extracellular space] ⇌ Glycine [periplasm] | several | - | - | -
GLYt2rpp: Glycine Reversible Transport via Proton Symport, periplasmatic | Glycine [periplasm] + H+ [periplasm] ⇌ Glycine [cytosol] + H+ [cytosol] | several | - | - | -
H2Otex: Water diffusion extracellular to periplasm | H2O [extracellular space] ⇌ H2O [periplasm] | several | - | - | -
H2Otpp: H2O Transport via Diffusion, periplasmatic | H2O [periplasm] ⇌ H2O [cytosol] | several | - | - | -
H2Stex: Hydrogen sulfide diffusion extracellular to periplasm | Hydrogen sulfide [extracellular space] ⇌ Hydrogen sulfide [periplasm] | several | - | - | -
H2Stpp: h2s transport (diffusion), periplasmatic | Hydrogen sulfide [periplasm] ⇌ Hydrogen sulfide [cytosol] | several | - | - | -
HDCAtex: Hexadecanoate (n-C16:0) diffusion extracellular to periplasm | Hexadecanoate (n-C16:0) [extracellular space] ⇌ Hexadecanoate (n-C16:0) [periplasm] | several | - | - | -
HDCAt2pp: Hexadecanoate transport via proton symport, periplasmatic | H+ [periplasm] + Hexadecanoate (n-C16:0) [periplasm] → H+ [cytosol] + Hexadecanoate (n-C16:0) [cytosol] | several | - | - | -
HG2abcpp: Mercury (Hg+2) ABC transporter, periplasmatic | ATP [cytosol] + H2O [cytosol] + Hg2+ [cytosol] → ADP [cytosol] + H+ [cytosol] + Hg2+ [periplasm] + phosphate [cytosol] | several | - | - | -
HG2tex: Hg2+ diffusion extracellular to periplasm | Hg2+ [extracellular space] ⇌ Hg2+ [periplasm] | several | - | - | -
HIS_Ltex: L-histidine diffusion extracellular to periplasm | L-histidine [extracellular space] ⇌ L-histidine [periplasm] | several | - | - | -
HISCAT1pp: Transport of L-Histidine by Y+ Transporter, periplasmatic | L-histidine [cytosol] ⇌ L-histidine [periplasm] | several | - | - | -
HISabcpp: L-histidine transport via ABC system, periplasmatic | ATP [cytosol] + H2O [cytosol] + L-histidine [periplasm] → ADP [cytosol] + H+ [cytosol] + L-histidine [cytosol] + phosphate [cytosol] | several | 3.6.3.21 | - | -
HISt2pp: L histidine transport in via proton symport, periplasmatic | H+ [periplasm] + L-histidine [periplasm] → H+ [cytosol] + L-histidine [cytosol] | several | - | - | -
HXANtex: Hypoxanthine diffusion extracellular to periplasm | Hypoxanthine [extracellular space] ⇌ Hypoxanthine [periplasm] | several | - | - | -
HYXNtpp: Hypoxanthine Transport, periplasmatic | Hypoxanthine [periplasm] ⇌ Hypoxanthine [cytosol] | several | - | - | -
Htex: proton diffusion extracellular to periplasm | H+ [extracellular space] ⇌ H+ [periplasm] | several | - | - | -
IDON_Ltex: L-Idonate diffusion extracellular to periplasm | L-Idonate [extracellular space] ⇌ L-Idonate [periplasm] | several | - | - | -
IDONt2rpp: L-idonate transport via proton symport, reversible, periplasmatic | H+ [periplasm] + L-Idonate [periplasm] ⇌ H+ [cytosol] + L-Idonate [cytosol] | several | 3.6.3 | - | -
ILE_Ltex: L-isoleucine diffusion extracellular to periplasm | L-isoleucine [extracellular space] ⇌ L-isoleucine [periplasm] | several | - | - | -
ILEabcpp: L-isoleucine transport via ABC system, periplasmatic | ATP [cytosol] + H2O [cytosol] + L-isoleucine [periplasm] → ADP [cytosol] + H+ [cytosol] + L-isoleucine [cytosol] + phosphate [cytosol] | several | - | - | -
ILEt2rpp: L-isoleucine reversible transport via proton symport, periplasmatic | H+ [periplasm] + L-isoleucine [periplasm] ⇌ H+ [cytosol] + L-isoleucine [cytosol] | several | - | - | -
ISNZDtex: Isoniazid diffusion extracellular to periplasm | Isoniazid [extracellular space] ⇌ Isoniazid [periplasm] | several | - | - | -
ISNZDppp: Isoniazid permease, periplasmatic | Isoniazid [periplasm] ⇌ Isoniazid [cytosol] | several | - | - | -
Ktex: potassium diffusion extracellular to periplasm | potassium [extracellular space] ⇌ potassium [periplasm] | several | - | - | -
Kt1rpp: potassium transport via uniport reversible (facilitated diffusion), periplasmatic | potassium [periplasm] ⇌ potassium [cytosol] | several | - | - | -
Kt3pp: potassium proton antiporter irreversible, periplasmatic | H+ [periplasm] + potassium [cytosol] → H+ [cytosol] + potassium [periplasm] | several | - | - | -
LAC_Dtex: D-lactate diffusion extracellular to periplasm | D-lactate [extracellular space] ⇌ D-lactate [periplasm] | several | - | - | -
D_LACt2pp: D-Lactate Transport via Proton Symport, periplasmatic | H+ [periplasm] + D-lactate [periplasm] ⇌ H+ [cytosol] + D-lactate [cytosol] | several | - | - | -
LAC_Ltex: L-lactate diffusion extracellular to periplasm | L-lactate [extracellular space] ⇌ L-lactate [periplasm] | several | - | - | -
L_LACt2rpp: L-Lactate Reversible Transport via Proton Symport, periplasmatic | H+ [periplasm] + L-lactate [periplasm] ⇌ H+ [cytosol] + L-lactate [cytosol] | several | - | - | -
LEU_Ltex: L-leucine diffusion extracellular to periplasm | L-leucine [extracellular space] ⇌ L-leucine [periplasm] | several | - | - | -
LEUabcpp: L-leucine transport via ABC system, periplasmatic | ATP [cytosol] + H2O [cytosol] + L-leucine [periplasm] → ADP [cytosol] + H+ [cytosol] + L-leucine [cytosol] + phosphate [cytosol] | several | - | - | -
LEUt2rpp: L-leucine reversible transport via proton symport, periplasmatic | H+ [periplasm] + L-leucine [periplasm] ⇌ H+ [cytosol] + L-leucine [cytosol] | several | - | - | -
M01989tex: Glycodeoxycholic Acid diffusion extracellular to periplasm | Glycodeoxycholic Acid [extracellular space] ⇌ Glycodeoxycholic Acid [periplasm] | several | - | - | -
MALTHXtex: Maltohexaose diffusion extracellular to periplasm | Maltohexaose [extracellular space] ⇌ Maltohexaose [periplasm] | several | - | - | -
MALTHXabcpp: maltohexaose transport via ABC system, periplasmatic | ATP [cytosol] + H2O [cytosol] + Maltohexaose [periplasm] → ADP [cytosol] + H+ [cytosol] + Maltohexaose [cytosol] + phosphate [cytosol] | several | - | - | -
MALTTRtex: maltotriose diffusion extracellular to periplasm | maltotriose [extracellular space] ⇌ maltotriose [periplasm] | several | - | - | -
MALTTRabcpp: Maltotriose transport via ABC system, periplasmatic | ATP [cytosol] + H2O [cytosol] + maltotriose [periplasm] → ADP [cytosol] + H+ [cytosol] + maltotriose [cytosol] + phosphate [cytosol] | several | 3.6.3 | - | -
MALTtex: Maltose diffusion extracellular to periplasm | Maltose [extracellular space] ⇌ Maltose [periplasm] | several | - | - | -
MALTabcpp: maltose transport via ABC system, periplasmatic | ATP [cytosol] + H2O [cytosol] + Maltose [periplasm] → ADP [cytosol] + H+ [cytosol] + Maltose [cytosol] + phosphate [cytosol] | several | 3.6.3.19 | - | -
MALTptspp: maltose transport via PEP:Pyr PTS, periplasmatic | Maltose [periplasm] + Phosphoenolpyruvate [cytosol] → Maltose 6-phosphate [cytosol] + Pyruvate [cytosol] | several | - | - | -
MAL_Ltex: (S)-malate(2-) diffusion extracellular to periplasm | L-malate [extracellular space] ⇌ L-malate [periplasm] | several | - | - | -
MALNAtpp: na1[c]/malate symporter, periplasmatic | L-malate [periplasm] + Sodium [periplasm] ⇌ L-malate [cytosol] + Sodium [cytosol] | several | - | - | -
MALt2rpp: L-malate reversible transport via proton symport, periplasmatic | H+ [periplasm] + L-malate [periplasm] ⇌ H+ [cytosol] + L-malate [cytosol] | several | - | - | -
MALt2_2pp: Malate transport via proton symport (2 H), periplasmatic | 2 H+ [periplasm] + L-malate [periplasm] → 2 H+ [cytosol] + L-malate [cytosol] | several | - | - | -
MAN6Ptex: D-Mannose 6-phosphate diffusion extracellular to periplasm | D-Mannose 6-phosphate [extracellular space] ⇌ D-Mannose 6-phosphate [periplasm] | several | - | - | -
MAN6Pt6_2pp: Mannose-6-phosphate transport via phosphate antiport, periplasmatic | D-Mannose 6-phosphate [periplasm] + 2 phosphate [cytosol] → D-Mannose 6-phosphate [cytosol] + 2 phosphate [periplasm] | several | - | - | -
MANTRtex: mannotriose (beta-1,4) diffusion extracellular to periplasm | mannotriose (beta-1,4) [extracellular space] ⇌ mannotriose (beta-1,4) [periplasm] | several | - | - | -
MANTRabcpp: mannotriose transport via ABC transporter, periplasmatic | ATP [cytosol] + H2O [cytosol] + mannotriose (beta-1,4) [periplasm] → ADP [cytosol] + H+ [cytosol] + mannotriose (beta-1,4) [cytosol] + phosphate [cytosol] | several | - | - | -
MANtex: D-Mannose diffusion extracellular to periplasm | D-Mannose [extracellular space] ⇌ D-Mannose [periplasm] | several | - | - | -
MANabcpp: mannose transport via ABC transporter, periplasmatic | ATP [cytosol] + H2O [cytosol] + D-Mannose [periplasm] → ADP [cytosol] + H+ [cytosol] + D-Mannose [cytosol] + phosphate [cytosol] | several | - | - | -
MANptspp: D-mannose transport via PEP:Pyr PTS, periplasmatic | D-Mannose [periplasm] + Phosphoenolpyruvate [cytosol] → D-Mannose 6-phosphate [cytosol] + Pyruvate [cytosol] | several | - | - | -
MELIBtex: Melibiose diffusion extracellular to periplasm | Melibiose [extracellular space] ⇌ Melibiose [periplasm] | several | - | - | -
MELIBabcpp: melibiose transport via ABC system (import), periplasmatic | ATP [cytosol] + H2O [cytosol] + Melibiose [periplasm] → ADP [cytosol] + H+ [cytosol] + Melibiose [cytosol] + phosphate [cytosol] | several | - | - | -
MELIBt2rpp: Melibiose transport in via symport, reversible, periplasmatic | H+ [periplasm] + Melibiose [periplasm] ⇌ H+ [cytosol] + Melibiose [cytosol] | several | - | - | -
MEOHtex: methanol diffusion extracellular to periplasm | methanol [extracellular space] ⇌ methanol [periplasm] | several | - | - | -
MEOHt2pp: Methanol Diffusion, periplasmatic | methanol [periplasm] ⇌ methanol [cytosol] | several | - | - | -
METALAtex: L-methionyl-L-alanine diffusion extracellular to periplasm | L-methionyl-L-alanine [extracellular space] ⇌ L-methionyl-L-alanine [periplasm] | several | - | - | -
METALAabcpp: L-methionyl-L-alanine transport via ABC system, periplasmatic | ATP [cytosol] + H2O [cytosol] + L-methionyl-L-alanine [periplasm] → ADP [cytosol] + H+ [cytosol] + L-methionyl-L-alanine [cytosol] + phosphate [cytosol] | several | - | - | -
METSOX_R_Ltex: L-methionine-R-sulfoxide diffusion extracellular to periplasm | L-methionine-R-sulfoxide [extracellular space] ⇌ L-methionine-R-sulfoxide [periplasm] | several | - | - | -
METSOX2abcpp: L-methionine R-oxide transport via ABC system, periplasmatic | ATP [cytosol] + H2O [cytosol] + L-methionine-R-sulfoxide [periplasm] → ADP [cytosol] + H+ [cytosol] + L-methionine-R-sulfoxide [cytosol] + phosphate [cytosol] | several | - | - | -
METSOX_S_Ltex: L-Methionine Sulfoxide diffusion extracellular to periplasm | L-Methionine Sulfoxide [extracellular space] ⇌ L-Methionine Sulfoxide [periplasm] | several | - | - | -
METSOX1abcpp: L-methionine S-oxide transport via ABC system, periplasmatic | ATP [cytosol] + H2O [cytosol] + L-Methionine Sulfoxide [periplasm] → ADP [cytosol] + H+ [cytosol] + L-Methionine Sulfoxide [cytosol] + phosphate [cytosol] | several | - | - | -
MET_Dtex: D-Methionine diffusion extracellular to periplasm | D-Methionine [extracellular space] ⇌ D-Methionine [periplasm] | several | - | - | -
METDabcpp: D-methionine transport via ABC system, periplasmatic | ATP [cytosol] + H2O [cytosol] + D-Methionine [periplasm] → ADP [cytosol] + H+ [cytosol] + D-Methionine [cytosol] + phosphate [cytosol] | several | - | - | -
MET_Ltex: L-methionine diffusion extracellular to periplasm | L-methionine [extracellular space] ⇌ L-methionine [periplasm] | several | - | - | -
METabcpp: L-methionine transport via ABC system, periplasmatic | ATP [cytosol] + H2O [cytosol] + L-methionine [periplasm] → ADP [cytosol] + H+ [cytosol] + L-methionine [cytosol] + phosphate [cytosol] | several | - | - | -
MG2tex: magnesium diffusion extracellular to periplasm | magnesium [extracellular space] ⇌ magnesium [periplasm] | several | - | - | -
MG2abcpp: magnesium transport via ABC system, periplasmatic | ATP [cytosol] + H2O [cytosol] + magnesium [periplasm] → ADP [cytosol] + H+ [cytosol] + magnesium [cytosol] + phosphate [cytosol] | several | - | - | -
MGt5pp: magnesium transport in/out via permease (no H+), periplasmatic | magnesium [cytosol] ⇌ magnesium [periplasm] | several | - | - | -
MK8tpp: Menaquinone Secretion/ Uptake (Menaquinone 8), periplasmatic | Menaquinone 8 [cytosol] ⇌ Menaquinone 8 [periplasm] | several | - | - | -
MQN8tex: Menaquinone 8 diffusion extracellular to periplasm | Menaquinone 8 [extracellular space] ⇌ Menaquinone 8 [periplasm] | several | - | - | -
MN2tex: Mn2+ diffusion extracellular to periplasm | Mn2+ [extracellular space] ⇌ Mn2+ [periplasm] | several | - | - | -
MNabcpp: manganese transport via ABC system, periplasmatic | ATP [cytosol] + H2O [cytosol] + Mn2+ [periplasm] → ADP [cytosol] + H+ [cytosol] + Mn2+ [cytosol] + phosphate [cytosol] | several | - | - | -
MNt2pp: manganese transport in via proton symport, periplasmatic | H+ [periplasm] + Mn2+ [periplasm] → H+ [cytosol] + Mn2+ [cytosol] | several | - | - | -
MNLtex: D-Mannitol diffusion extracellular to periplasm | D-Mannitol [extracellular space] ⇌ D-Mannitol [periplasm] | several | - | - | -
MNLptspp: mannitol transport via PEP:Pyr PTS, periplasmatic | D-Mannitol [periplasm] + Phosphoenolpyruvate [cytosol] → D-Mannitol 1-phosphate [cytosol] + Pyruvate [cytosol] | several | - | - | -
NA1tex: Sodium diffusion extracellular to periplasm | Sodium [extracellular space] ⇌ Sodium [periplasm] | several | - | - | -
NAt3pp: sodium transport out via proton antiport, periplasmatic | H+ [periplasm] + Sodium [cytosol] → H+ [cytosol] + Sodium [periplasm] | several | - | - | -
NCHLPHNCLtex: Nitrosochloramphenicol diffusion extracellular to periplasm | Nitrosochloramphenicol [extracellular space] ⇌ Nitrosochloramphenicol [periplasm] | several | - | - | -
NH4tbpp: Transport of Ammonium ion, periplasmatic | Ammonium [periplasm] ⇌ Ammonium [cytosol] | several | - | - | -
NH4tex: Ammonium diffusion extracellular to periplasm | Ammonium [extracellular space] ⇌ Ammonium [periplasm] | several | - | - | -
NI2tex: nickel diffusion extracellular to periplasm | nickel [extracellular space] ⇌ nickel [periplasm] | several | - | - | -
NIabcpp: nickel transport via ABC system, periplasmatic | ATP [cytosol] + H2O [cytosol] + nickel [periplasm] → ADP [cytosol] + H+ [cytosol] + nickel [cytosol] + phosphate [cytosol] | several | - | - | -
NMNtex: NMN diffusion extracellular to periplasm | NMN [extracellular space] ⇌ NMN [periplasm] | several | - | - | -
NMNPpp: NMN permease, periplasmatic | NMN [periplasm] → NMN [cytosol] | several | - | - | -
NO2tex: Nitrite diffusion extracellular to periplasm | Nitrite [extracellular space] ⇌ Nitrite [periplasm] | several | - | - | -
NO2t2pp: nitrite transport in via proton symport, irreversible, periplasmatic | H+ [periplasm] + Nitrite [periplasm] → H+ [cytosol] + Nitrite [cytosol] | several | - | - | -
NO3t7pp: nitrate transport in via nitrite antiport, periplasmatic | Nitrite [cytosol] + Nitrate [periplasm] → Nitrite [periplasm] + Nitrate [cytosol] | several | - | - | -
NO3tex: Nitrate diffusion extracellular to periplasm | Nitrate [extracellular space] ⇌ Nitrate [periplasm] | several | - | - | -
NO3t2pp: nitrate transport in via proton symport, periplasmatic | H+ [periplasm] + Nitrate [periplasm] → H+ [cytosol] + Nitrate [cytosol] | several | - | - | -
NZPtex: Nitrazepam, Benzalin, Neozepam diffusion extracellular to periplasm | Nitrazepam, Benzalin, Neozepam [extracellular space] ⇌ Nitrazepam, Benzalin, Neozepam [periplasm] | several | - | - | -
O2t5ipp: O2 transport in via diffusion, periplasmatic | O2 [periplasm] → O2 [cytosol] | several | - | - | -
O2tex: O2 diffusion extracellular to periplasm | O2 [extracellular space] ⇌ O2 [periplasm] | several | - | - | -
OAAtex: Oxaloacetate diffusion extracellular to periplasm | Oxaloacetate [extracellular space] ⇌ Oxaloacetate [periplasm] | several | 5.3.2.2 | - | -
OAAt2rpp: Oxaloacetate transport in via proton symport reversible, periplasmatic | H+ [periplasm] + Oxaloacetate [periplasm] ⇌ H+ [cytosol] + Oxaloacetate [cytosol] | several | - | - | -
OCDCAtex: octadecanoate (n-C18:0) diffusion extracellular to periplasm | octadecanoate (n-C18:0) [extracellular space] ⇌ octadecanoate (n-C18:0) [periplasm] | several | - | - | -
OCDCAt2pp: Octadecanoate transport via proton symport, periplasmatic | H+ [periplasm] + octadecanoate (n-C18:0) [periplasm] → H+ [cytosol] + octadecanoate (n-C18:0) [cytosol] | several | - | - | -
OXAtepp: Oxalate secretion by diffusion, periplasmatic | oxalate(2-) [cytosol] → oxalate(2-) [periplasm] | several | - | - | -
OXAtex: oxalate(2-) diffusion extracellular to periplasm | oxalate(2-) [extracellular space] ⇌ oxalate(2-) [periplasm] | several | - | - | -
PBtex: Lead diffusion extracellular to periplasm | Lead [extracellular space] ⇌ Lead [periplasm] | several | - | - | -
PBtpp: Lead (Pb+2) ABC transporter, periplasmatic | ATP [cytosol] + H2O [cytosol] + Lead [cytosol] → ADP [cytosol] + H+ [cytosol] + Lead [periplasm] + phosphate [cytosol] | several | - | - | -
PCRESOLtex: p-Cresol diffusion extracellular to periplasm | p-Cresol [extracellular space] ⇌ p-Cresol [periplasm] | several | - | - | -
PCRESOLt2rpp: p-cresol transport via proton symport, periplasmatic | H+ [periplasm] + p-Cresol [periplasm] ⇌ H+ [cytosol] + p-Cresol [cytosol] | several | - | - | -
PHEMEtex: Protoheme diffusion extracellular to periplasm | Protoheme [extracellular space] ⇌ Protoheme [periplasm] | several | - | - | -
HEMEtipp: Heme transport via ABC system, periplasmatic | ATP [cytosol] + H2O [cytosol] + Protoheme [periplasm] → ADP [cytosol] + H+ [cytosol] + Protoheme [cytosol] + phosphate [cytosol] | several | - | - | -
PHE_Ltex: L-phenylalanine diffusion extracellular to periplasm | L-phenylalanine [extracellular space] ⇌ L-phenylalanine [periplasm] | several | - | - | -
PHEt2pp: L-phenylalanine transport via proton symport, periplasmatic | H+ [periplasm] + L-phenylalanine [periplasm] → H+ [cytosol] + L-phenylalanine [cytosol] | several | - | - | -
PHEtecpp: Transport of L-Phenylalanine  via Diffusion, periplasmatic | L-phenylalanine [periplasm] ⇌ L-phenylalanine [cytosol] | several | - | - | -
PIMEtex: Pimelate diffusion extracellular to periplasm | Pimelate [extracellular space] ⇌ Pimelate [periplasm] | several | - | - | -
PIMEtrpp: pimelate transport via diffusion, reversible, periplasmatic | Pimelate [periplasm] ⇌ Pimelate [cytosol] | several | - | - | -
PIabcpp: phosphate transport via ABC system, periplasmatic | ATP [cytosol] + H2O [cytosol] + phosphate [periplasm] → ADP [cytosol] + H+ [cytosol] + 2 phosphate [cytosol] | several | - | - | -
PIt6bipp: PIt6b irreversible, periplasmatic | H+ [periplasm] + phosphate [periplasm] → H+ [cytosol] + phosphate [cytosol] | several | - | - | -
PIt7irpp: PIt7ir, periplasmatic | 3 Sodium [periplasm] + phosphate [periplasm] → 3 Sodium [cytosol] + phosphate [cytosol] | several | - | - | -
PItex: hydrogenphosphate diffusion extracellular to periplasm | phosphate [extracellular space] ⇌ phosphate [periplasm] | several | - | - | -
PNTO_Rtex: (R)-Pantothenate diffusion extracellular to periplasm | (R)-Pantothenate [extracellular space] ⇌ (R)-Pantothenate [periplasm] | several | - | - | -
PNTOt4pp: Pantothenate sodium symporter, periplasmatic | Sodium [periplasm] + (R)-Pantothenate [periplasm] → Sodium [cytosol] + (R)-Pantothenate [cytosol] | several | - | - | -
PPAt2rpp: Propionate transport via proton symport reversible, periplasmatic | H+ [cytosol] + Propionate [cytosol] ⇌ H+ [periplasm] + Propionate [periplasm] | several | - | - | -
PPAtex: propionate diffusion extracellular to periplasm | Propionate [extracellular space] ⇌ Propionate [periplasm] | several | - | - | -
PPItepp: Diphosphate exporter, periplasmatic | Diphosphate [cytosol] → Diphosphate [periplasm] | several | - | - | -
PPItex: Diphosphate diffusion extracellular to periplasm | Diphosphate [extracellular space] ⇌ Diphosphate [periplasm] | several | - | - | -
PPPNtex: Phenylpropanoate diffusion extracellular to periplasm | Phenylpropanoate [extracellular space] ⇌ Phenylpropanoate [periplasm] | several | - | - | -
PPPNt2rpp: 3-phenylpropionate transport via proton symport, reversible, periplasmatic | H+ [periplasm] + Phenylpropanoate [periplasm] ⇌ H+ [cytosol] + Phenylpropanoate [cytosol] | several | - | - | -
PRO_Ltex: L-proline diffusion extracellular to periplasm | L-proline [extracellular space] ⇌ L-proline [periplasm] | several | - | - | -
PROPAT4tepp: Transport of Proline via Pat4, periplasmatic | L-proline [periplasm] ⇌ L-proline [cytosol] | several | - | - | -
PROabcpp: L-proline transport via ABC system, periplasmatic | ATP [cytosol] + H2O [cytosol] + L-proline [periplasm] → ADP [cytosol] + H+ [cytosol] + phosphate [cytosol] + L-proline [cytosol] | several | - | - | -
PROt2pp: L proline transport in via proton symport, periplasmatic | H+ [periplasm] + L-proline [periplasm] → H+ [cytosol] + L-proline [cytosol] | several | - | - | -
PROt4pp: Na+/Proline-L Symporter, periplasmatic | Sodium [periplasm] + L-proline [periplasm] → Sodium [cytosol] + L-proline [cytosol] | several | - | - | -
PTRCtex: Putrescine diffusion extracellular to periplasm | Putrescine [extracellular space] ⇌ Putrescine [periplasm] | several | - | - | -
PTRCabcpp: Putrescine-ABC transport, periplasmatic | ATP [cytosol] + H2O [cytosol] + Putrescine [periplasm] → ADP [cytosol] + H+ [cytosol] + phosphate [cytosol] + Putrescine [cytosol] | several | 3.6.3.31 | - | -
PTRCt2pp: putrescine transport in via proton symport, periplasmatic | H+ [periplasm] + Putrescine [periplasm] → H+ [cytosol] + Putrescine [cytosol] | several | - | - | -
PYRtex: pyruvate diffusion extracellular to periplasm | Pyruvate [extracellular space] ⇌ Pyruvate [periplasm] | several | - | - | -
RIB_Dtex: D-ribose diffusion extracellular to periplasm | D-ribose [extracellular space] ⇌ D-ribose [periplasm] | several | - | - | -
RIBabcpp: D-ribose transport via ABC system, periplasmatic | ATP [cytosol] + H2O [cytosol] + D-ribose [periplasm] → ADP [cytosol] + H+ [cytosol] + phosphate [cytosol] + D-ribose [cytosol] | several | 3.6.3.17 | - | -
RIBABCtepp: D-ribose transport out via ABC system, periplasmatic | ATP [cytosol] + H2O [cytosol] + D-ribose [cytosol] → ADP [cytosol] + H+ [cytosol] + phosphate [cytosol] + D-ribose [periplasm] | several | - | - | -
RMNtex: L-Rhamnose diffusion extracellular to periplasm | L-Rhamnose [extracellular space] ⇌ L-Rhamnose [periplasm] | several | - | - | -
RMNt2pp: L-rhamnose transport via proton symport, periplasmatic | H+ [periplasm] + L-Rhamnose [periplasm] ⇌ H+ [cytosol] + L-Rhamnose [cytosol] | several | - | - | -
SALCNtex: Salicin diffusion extracellular to periplasm | Salicin [extracellular space] ⇌ Salicin [periplasm] | several | - | - | -
SALCptspp: salicin transport via PEP:Pyr PTS, periplasmatic | Phosphoenolpyruvate [cytosol] + Salicin [periplasm] → Pyruvate [cytosol] + Salicin 6-phosphate [cytosol] | several | - | - | -
SBT_Dtex: D-glucitol diffusion extracellular to periplasm | D-glucitol [extracellular space] ⇌ D-glucitol [periplasm] | several | - | - | -
SBTptspp: D sorbitol transport via PEPPyr PTS, periplasmatic | Phosphoenolpyruvate [cytosol] + D-glucitol [periplasm] → Pyruvate [cytosol] + D-Sorbitol 6-phosphate [cytosol] | several | - | - | -
SBTt6pp: D sorbitol transport in via proton symport, periplasmatic | H+ [periplasm] + D-glucitol [periplasm] ⇌ H+ [cytosol] + D-glucitol [cytosol] | several | - | - | -
SELNItex: selenite diffusion extracellular to periplasm | selenite [extracellular space] ⇌ selenite [periplasm] | several | - | - | -
SELtex: selenate diffusion extracellular to periplasm | selenate [extracellular space] ⇌ selenate [periplasm] | several | - | - | -
SER_Dtex: D-serine diffusion extracellular to periplasm | D-serine [extracellular space] ⇌ D-serine [periplasm] | several | - | - | -
DSERt2rpp: d_Serine transport via proton symport, periplasmatic | H+ [periplasm] + D-serine [periplasm] ⇌ H+ [cytosol] + D-serine [cytosol] | several | - | - | -
SER_Ltex: L-serine diffusion extracellular to periplasm | L-serine [extracellular space] ⇌ L-serine [periplasm] | several | - | - | -
r2471pp: Major Facilitator (Mfs) Tcdb:2.A.18.8.1, periplasmatic | H+ [periplasm] + L-serine [periplasm] → H+ [cytosol] + L-serine [cytosol] | several | - | - | -
r2526pp: Major Facilitator (Mfs) Tcdb:2.A.1.44.1, periplasmatic | L-serine [periplasm] ⇌ L-serine [cytosol] | several | - | - | -
SHEMEtex: Siroheme diffusion extracellular to periplasm | Siroheme [extracellular space] ⇌ Siroheme [periplasm] | several | - | - | -
SHEMEabcpp: Siroheme transport via ABC system, periplasmatic | ATP [cytosol] + H2O [cytosol] + Siroheme [periplasm] → ADP [cytosol] + H+ [cytosol] + phosphate [cytosol] + Siroheme [cytosol] | several | - | - | -
SO4tex: sulfate diffusion extracellular to periplasm | sulfate [extracellular space] ⇌ sulfate [periplasm] | several | - | - | -
SULabcpp: sulfate transport via ABC system, periplasmatic | ATP [cytosol] + H2O [cytosol] + sulfate [periplasm] → ADP [cytosol] + H+ [cytosol] + phosphate [cytosol] + sulfate [cytosol] | several | 3.6.3.25 | - | -
SPMDtex: Spermidine diffusion extracellular to periplasm | Spermidine [extracellular space] ⇌ Spermidine [periplasm] | several | - | - | -
SPMDabcpp: spermidine transport via ABC system, periplasmatic | ATP [cytosol] + H2O [cytosol] + Spermidine [periplasm] → ADP [cytosol] + H+ [cytosol] + phosphate [cytosol] + Spermidine [cytosol] | several | 3.6.3.31 | - | -
SUCRtex: Sucrose diffusion extracellular to periplasm | Sucrose [extracellular space] ⇌ Sucrose [periplasm] | several | - | - | -
SUCptspp: sucrose transport via PEP:Pyr PTS, periplasmatic | Phosphoenolpyruvate [cytosol] + Sucrose [periplasm] → Pyruvate [cytosol] + Sucrose 6-phosphate [cytosol] | several | - | - | -
TAURtex: Taurine diffusion extracellular to periplasm | Taurine [extracellular space] ⇌ Taurine [periplasm] | several | - | - | -
TCHOLAtex: Taurocholate diffusion extracellular to periplasm | taurocholate [extracellular space] ⇌ taurocholate [periplasm] | several | - | - | -
TDCHOLAtex: taurochenodeoxycholate diffusion extracellular to periplasm | taurochenodeoxycholate [extracellular space] ⇌ taurochenodeoxycholate [periplasm] | several | - | - | -
TDECHOLAtex: Taurodeoxycholic acid diffusion extracellular to periplasm | Taurodeoxycholic acid [extracellular space] ⇌ Taurodeoxycholic acid [periplasm] | several | - | - | -
THMtex: Thiamin diffusion extracellular to periplasm | Thiamin [extracellular space] ⇌ Thiamin [periplasm] | several | - | - | -
THMabcpp: thiamine transport via ABC system, periplasmatic | ATP [cytosol] + H2O [cytosol] + Thiamin [periplasm] → ADP [cytosol] + H+ [cytosol] + phosphate [cytosol] + Thiamin [cytosol] | several | - | - | -
THR_Ltex: L-threonine diffusion extracellular to periplasm | L-threonine [extracellular space] ⇌ L-threonine [periplasm] | several | - | - | -
THRt2rpp: L-threonine reversible transport via proton symport, periplasmatic | H+ [periplasm] + L-threonine [periplasm] ⇌ H+ [cytosol] + L-threonine [cytosol] | several | - | - | -
TMAOtex: Trimethylamine N-oxide diffusion extracellular to periplasm | Trimethylamine N-oxide [extracellular space] ⇌ Trimethylamine N-oxide [periplasm] | several | - | - | -
TMAtex: trimethylamine diffusion extracellular to periplasm | trimethylamine [extracellular space] ⇌ trimethylamine [periplasm] | several | - | - | -
TREtex: Trehalose diffusion extracellular to periplasm | Trehalose [extracellular space] ⇌ Trehalose [periplasm] | several | - | - | -
TREptspp: trehalose transport via PEP:Pyr PTS, periplasmatic | Phosphoenolpyruvate [cytosol] + Trehalose [periplasm] → Pyruvate [cytosol] + alpha,alpha-Trehalose 6-phosphate [cytosol] | several | 2.7.1.69 | - | -
TRP_Ltex: L-tryptophan diffusion extracellular to periplasm | L-tryptophan [extracellular space] ⇌ L-tryptophan [periplasm] | several | - | - | -
TRPt2rpp: L-tryptophan reversible transport via proton symport, periplasmatic | H+ [periplasm] + L-tryptophan [periplasm] ⇌ H+ [cytosol] + L-tryptophan [cytosol] | several | - | - | -
TSULtex: thiosulfate(2-) diffusion extracellular to periplasm | thiosulfate(2-) [extracellular space] ⇌ thiosulfate(2-) [periplasm] | several | - | - | -
TSULabcpp: thiosulfate transport via ABC system, periplasmatic | ATP [cytosol] + H2O [cytosol] + thiosulfate(2-) [periplasm] → ADP [cytosol] + H+ [cytosol] + phosphate [cytosol] + thiosulfate(2-) [cytosol] | several | 3.6.3.25 | - | -
TTDCAtex: tetradecanoate (n-C14:0) diffusion extracellular to periplasm | tetradecanoate (n-C14:0) [extracellular space] ⇌ tetradecanoate (n-C14:0) [periplasm] | several | - | - | -
TTDCAt2pp: Tetradecanoate transport via proton symport, periplasmatic | H+ [periplasm] + tetradecanoate (n-C14:0) [periplasm] → H+ [cytosol] + tetradecanoate (n-C14:0) [cytosol] | several | - | - | -
TYR_Ltex: L-tyrosine diffusion extracellular to periplasm | L-tyrosine [extracellular space] ⇌ L-tyrosine [periplasm] | several | - | - | -
TYRt2rpp: L-tyrosine reversible transport via proton symport, periplasmatic | H+ [periplasm] + L-tyrosine [periplasm] ⇌ H+ [cytosol] + L-tyrosine [cytosol] | several | - | - | -
URAtex: uracil diffusion extracellular to periplasm | uracil [extracellular space] ⇌ uracil [periplasm] | several | - | - | -
URAt2pp: uracil transport in via proton symport, periplasmatic | H+ [periplasm] + uracil [periplasm] → H+ [cytosol] + uracil [cytosol] | several | - | - | -
VAL_Ltex: L-valine diffusion extracellular to periplasm | L-valine [extracellular space] ⇌ L-valine [periplasm] | several | - | - | -
VALabcpp: L-valine transport via ABC system, periplasmatic | ATP [cytosol] + H2O [cytosol] + L-valine [periplasm] → ADP [cytosol] + H+ [cytosol] + phosphate [cytosol] + L-valine [cytosol] | several | - | - | -
VALt2rpp: L-valine reversible transport via proton symport, periplasmatic | H+ [periplasm] + L-valine [periplasm] ⇌ H+ [cytosol] + L-valine [cytosol] | several | - | - | -
XANtex: Xanthine diffusion extracellular to periplasm | Xanthine [extracellular space] ⇌ Xanthine [periplasm] | several | - | - | -
XANt2pp: xanthine transport in via proton symport, periplasmatic | H+ [periplasm] + Xanthine [periplasm] → H+ [cytosol] + Xanthine [cytosol] | several | - | - | -
XTSNtex: xanthosine diffusion extracellular to periplasm | xanthosine [extracellular space] ⇌ xanthosine [periplasm] | several | - | - | -
XTSNt2rpp: Xanthosine transport via proton symport (periplasm), periplasmatic | H+ [periplasm] + xanthosine [periplasm] ⇌ H+ [cytosol] + xanthosine [cytosol] | several | - | - | -
XYL_Dtex: aldehydo-D-xylose diffusion extracellular to periplasm | aldehydo-D-xylose [extracellular space] ⇌ aldehydo-D-xylose [periplasm] | several | - | - | -
XYLabcpp: D-xylose transport via ABC system, periplasmatic | ATP [cytosol] + H2O [cytosol] + aldehydo-D-xylose [periplasm] → ADP [cytosol] + H+ [cytosol] + phosphate [cytosol] + aldehydo-D-xylose [cytosol] | several | - | - | -
XYLtpp: D-Xylose Reversible Transport, periplasmatic | aldehydo-D-xylose [periplasm] ⇌ aldehydo-D-xylose [cytosol] | several | - | - | -
ZN2tex: Zinc diffusion extracellular to periplasm | Zinc [extracellular space] ⇌ Zinc [periplasm] | several | - | - | -
ZNabcpp: zinc transport via ABC system, periplasmatic | ATP [cytosol] + H2O [cytosol] + Zinc [periplasm] → ADP [cytosol] + H+ [cytosol] + phosphate [cytosol] + Zinc [cytosol] | several | 3.6.3.5 | - | -